Tyrosine Biosynthesis (PW401109)

Organism: Bacteroides dorei DSM 17855
Category: Metabolic
Propagated by homology from PW000806

Summary:
Tyrosine is one of the amino acid used in protein synthesis. The tyrosine biosynthesis pathways is connected with the chorismate biosynthesis pathway. Chorismate biosynthesis produce the chorismate, which can further be converted to prephenate by T-protein. Combined with cofactor, NAD, prephenate has been further converted to 4-Hydroxyphenylpyruvic acid by T-protein with generated NADH and carbon dioxide. Tyrosine aminotransferase catalyzes 4-Hydroxyphenylpyruvic acid to tyrosine, and also converts glutamic acid to oxoglutaric acid. Tyrosine will be further catalyzed into various molecules such as 2-iminoacetate, p-Cresol, 5'Deoxyadenosine and L-Methionine; or it will be exported from cell via the lysine exporter.